2015_09_11_model (marichards/methanococcus): Glycolysis and Gluconeogenesis
Organism: an organism or community that the file does not name
12 reactions and 9 genes.

reaction | equation | compartment | EC | gene rule | PMID
rxn00459_c0: 2-Phospho-D-glycerate hydro-lyase | 2-Phospho-D-glycerate <-> H2O + Phosphoenolpyruvate | cytosol | 4.2.1.11 | mmp0396 | -
rxn00148_c0: ATP:pyruvate O2-phosphotransferase | ATP + Pyruvate <-> ADP + Phosphoenolpyruvate | cytosol | 2.7.1.40 | mmp1605 | -
rxn00558_c0: D-Glucose-6-phosphate ketol-isomerase | D-glucose-6-phosphate <-> D-fructose-6-phosphate | cytosol | 5.3.1.9 | mmp1295 | -
rxn02380_c0: beta-D-Glucose 6-phosphate ketol-isomerase | beta-D-Glucose_6-phosphate <-> D-fructose-6-phosphate | cytosol | 5.3.1.9 | mmp1295 | -
rxn00549_c0: D-Fructose-1,6-bisphosphate 1-phosphohydrolase | H2O + D-fructose-1_6-bisphosphate <-> H + Phosphate + D-fructose-6-phosphate | cytosol | 3.1.3.11 | mmp0317 | -
rxn00786_c0: D-Fructose-1,6-bisphosphate D-glyceraldehyde-3-phosphate-lyase | D-fructose-1_6-bisphosphate <-> Glycerone-phosphate + Glyceraldehyde3-phosphate | cytosol | 4.1.2.13 | mmp0293 | -
rxn07191_c0: D-glyceraldehyde-3-phosphate:ferredoxin oxidoreductase | H2O + Glyceraldehyde3-phosphate + Oxidizedferredoxin -> 3 H + 3-Phosphoglycerate + Reducedferredoxin | cytosol | 1.2.7.6 | mmp0945 | -
rxn01100_c0: ATP:3-phospho-D-glycerate 1-phosphotransferase | H + ATP + 3-Phosphoglycerate <-> ADP + 1_3-Bisphospho-D-glycerate | cytosol | 2.7.2.3 | mmp1532 | -
rxn00782_c0: D-Glyceraldehyde-3-phosphate:NADP+ oxidoreductase(phosphorylating) | NADPH + 1_3-Bisphospho-D-glycerate -> NADP + Phosphate + Glyceraldehyde3-phosphate | cytosol | 1.2.1.12, 1.2.1.13, 1.2.1.59 | mmp0325 | -
rxn00781_c0: D-Glyceraldehyde-3-phosphate:NAD+ oxidoreductase(phosphorylating) | NADP + Phosphate + Glyceraldehyde3-phosphate <-> NADPH + 1_3-Bisphospho-D-glycerate | cytosol | 1.2.1.12, 1.2.1.13, 1.2.1.59 | mmp0325 | -
rxn00147_c0: ATP:pyruvate,water phosphotransferase | H2O + ATP + Pyruvate -> H + Phosphate + Phosphoenolpyruvate + AMP | cytosol | 2.7.9.2 | mmp1094 | -
rxn01977_c0: alpha-D-Glucose 6-phosphate ketol-isomerase | D-glucose-6-phosphate <-> beta-D-Glucose_6-phosphate | cytosol | 5.1.3.15, 5.3.1.9 | mmp1295 | -

Genes: mmp0396, mmp1295, mmp0293, mmp0945, mmp0325, mmp1094, mmp0317, mmp1605, mmp1532